A KEGG organism pathway
Organism: Brevundimonas subvibrioides (Prokaryotes > Bacteria > Alphaproteobacteria > Brevundimonas) (part 2 of 2)
Projected from a reference pathway through KEGG orthologs, so not all of it need apply to this organism.

Reaction sequence 14 (genes listed for only part of it)
Step 5: Enoylglutaryl-[acp] methyl ester => Glutaryl-[acp] methyl ester. Enoylglutaryl-[acp] methyl ester + NADPH + H+ <=> Glutaryl-[acp] methyl ester + NADP+ (R10118, EC 1.3.1.10). Catalysed by enoyl-[acyl-carrier protein] reductase I: Bresu_0582.
Step 6: Glutaryl-[acp] methyl ester => 3-Ketopimeloyl-[acp] methyl ester. Glutaryl-[acp] methyl ester + Malonyl-[acyl-carrier protein] <=> 3-Ketopimeloyl-[acp] methyl ester + CO2 + Acyl-carrier protein (R10119, EC 2.3.1.179, 2.3.1.41). Catalysed by 3-oxoacyl-[acyl-carrier-protein] synthase I: Bresu_0580; 3-oxoacyl-[acyl-carrier-protein] synthase II: Bresu_2592.
Step 7: 3-Ketopimeloyl-[acp] methyl ester => 3-Hydroxypimeloyl-[acp] methyl ester. 3-Ketopimeloyl-[acp] methyl ester + NADPH + H+ <=> 3-Hydroxypimeloyl-[acp] methyl ester + NADP+ (R10120, EC 1.1.1.100). Catalysed by 3-oxoacyl-[acyl-carrier protein] reductase: Bresu_2029, Bresu_2595, Bresu_2894.
Step 8: 3-Hydroxypimeloyl-[acp] methyl ester => Enoylpimeloyl-[acp] methyl ester. 3-Hydroxypimeloyl-[acp] methyl ester <=> Enoylpimeloyl-[acp] methyl ester + H2O (R10121, EC 4.2.1.59). Catalysed by 3-hydroxyacyl-[acyl-carrier-protein] dehydratase: Bresu_2488.
Step 9: Enoylpimeloyl-[acp] methyl ester => Pimeloyl-[acyl-carrier protein] methyl ester. Enoylpimeloyl-[acp] methyl ester + NADPH + H+ <=> Pimeloyl-[acyl-carrier protein] methyl ester + NADP+ (R10122, EC 1.3.1.10). Catalysed by enoyl-[acyl-carrier protein] reductase I: Bresu_0582.
Step 10: Pimeloyl-[acyl-carrier protein] methyl ester => Pimeloyl-[acyl-carrier protein]. Reaction R09725. No gene is listed for this step.

Reaction sequence 15 (genes listed for only part of it)
Step 1: Chorismate <=> 4-Hydroxybenzoate. Reaction R01302. No gene is listed for this step.
Step 2: 4-Hydroxybenzoate + all-trans-Polyprenyl diphosphate => 4-Hydroxy-3-polyprenylbenzoate. all-trans-Polyprenyl diphosphate + 4-Hydroxybenzoate <=> 4-Hydroxy-3-polyprenylbenzoate + Diphosphate (R05000, EC 2.5.1.39). Catalysed by 4-hydroxybenzoate polyprenyltransferase: Bresu_0913.
Step 3: 4-Hydroxy-3-polyprenylbenzoate => 2-Polyprenylphenol. 2-Polyprenylphenol + CO2 <=> 4-Hydroxy-3-polyprenylbenzoate (R04985, EC 4.1.1.98). Catalysed by 4-hydroxy-3-polyprenylbenzoate decarboxylase: Bresu_1864; flavin prenyltransferase: Bresu_1327.
Step 4: 2-Polyprenylphenol => 2-Polyprenyl-6-hydroxyphenol. Reaction R08768. No gene is listed for this step.
Step 5: 2-Polyprenyl-6-hydroxyphenol => 2-Polyprenyl-6-methoxyphenol. 2-Polyprenyl-6-hydroxyphenol + S-Adenosyl-L-methionine <=> 2-Polyprenyl-6-methoxyphenol + S-Adenosyl-L-homocysteine (R08769, EC 2.1.1.222). Catalysed by 2-polyprenyl-6-hydroxyphenyl methylase / 3-demethylubiquinone-9 3-methyltransferase: Bresu_0311.
Step 6: 2-Polyprenyl-6-methoxyphenol => 2-Methoxy-6-all-trans-polyprenyl-1,4-benzoquinol. 2-Polyprenyl-6-methoxyphenol + Oxygen <=> 2-Methoxy-6-all-trans-polyprenyl-1,4-benzoquinol + H2O (R12658, EC 1.14.13.-). Catalysed by 2-octaprenyl-6-methoxyphenol hydroxylase: Bresu_0382.
Step 7: 2-Methoxy-6-all-trans-polyprenyl-1,4-benzoquinol => 5-Methoxy-2-methyl-3-(all-trans-polyprenyl)benzene-1,4-diol. S-Adenosyl-L-methionine + 2-Methoxy-6-all-trans-polyprenyl-1,4-benzoquinol <=> S-Adenosyl-L-homocysteine + 5-Methoxy-2-methyl-3-(all-trans-polyprenyl)benzene-1,4-diol (R09737, EC 2.1.1.201). Catalysed by demethylmenaquinone methyltransferase / 2-methoxy-6-polyprenyl-1,4-benzoquinol methylase: Bresu_0045.
Step 8: 5-Methoxy-2-methyl-3-(all-trans-polyprenyl)benzene-1,4-diol => 3-Demethylubiquinol. 5-Methoxy-2-methyl-3-(all-trans-polyprenyl)benzene-1,4-diol + Reduced acceptor + Oxygen <=> 3-Demethylubiquinol + Acceptor + H2O (R12067, EC 1.14.99.60). Catalysed by 3-demethoxyubiquinol 3-hydroxylase: Bresu_0701.
Step 9: 3-Demethylubiquinol => Ubiquinol. S-Adenosyl-L-methionine + 3-Demethylubiquinol <=> S-Adenosyl-L-homocysteine + Ubiquinol (R12657, EC 2.1.1.64). Catalysed by 2-polyprenyl-6-hydroxyphenyl methylase / 3-demethylubiquinone-9 3-methyltransferase: Bresu_0311.

Reaction sequence 16
Step 1: L-Glutamine => Carbamoyl phosphate. 2 ATP + L-Glutamine + HCO3- + H2O <=> 2 ADP + Orthophosphate + L-Glutamate + Carbamoyl phosphate (R00575, EC 6.3.5.5). Catalysed by carbamoyl-phosphate synthase large subunit: Bresu_0997; carbamoyl-phosphate synthase small subunit: Bresu_1004.
Step 2: Carbamoyl phosphate => N-Carbamoyl-L-aspartate. Carbamoyl phosphate + L-Aspartate <=> Orthophosphate + N-Carbamoyl-L-aspartate (R01397, EC 2.1.3.2). Catalysed by aspartate carbamoyltransferase catalytic subunit: Bresu_1834.
Step 3: N-Carbamoyl-L-aspartate => (S)-Dihydroorotate. (S)-Dihydroorotate + H2O <=> N-Carbamoyl-L-aspartate (R01993, EC 3.5.2.3). Catalysed by dihydroorotase: Bresu_1833, Bresu_3027.
Step 4: (S)-Dihydroorotate => Orotate. (S)-Dihydroorotate + Quinone <=> Orotate + Hydroquinone (R01868, EC 1.3.5.2). Catalysed by dihydroorotate dehydrogenase: Bresu_0815.
Step 5: Orotate + 5-Phospho-alpha-D-ribose 1-diphosphate => Orotidine 5'-phosphate. Orotidine 5'-phosphate + Diphosphate <=> Orotate + 5-Phospho-alpha-D-ribose 1-diphosphate (R01870, EC 2.4.2.10). Catalysed by orotate phosphoribosyltransferase: Bresu_1964.
Step 6: Orotidine 5'-phosphate => UMP. Orotidine 5'-phosphate <=> UMP + CO2 (R00965, EC 4.1.1.23). Catalysed by orotidine-5'-phosphate decarboxylase: Bresu_0509.

Reaction sequence 17 (genes listed for only part of it)
Step 1: L-Glutamyl-tRNA(Glu) => (S)-4-Amino-5-oxopentanoate. Reaction R04109. No gene is listed for this step.
Step 2: (S)-4-Amino-5-oxopentanoate => 5-Aminolevulinate. Reaction R02272. No gene is listed for this step.
Step 3: 5-Aminolevulinate => Porphobilinogen. Reaction R00036 (Bresu_1874), as in step 4 of reaction sequence 12.
Step 4: Porphobilinogen => Hydroxymethylbilane. Reaction R00084 (Bresu_0409), as in step 5 of reaction sequence 12.
Step 5: Hydroxymethylbilane => Uroporphyrinogen III. Reaction R03165 (Bresu_0408), as in step 6 of reaction sequence 12.
Step 6: Uroporphyrinogen III => Precorrin 2. 2 S-Adenosyl-L-methionine + Uroporphyrinogen III <=> 2 S-Adenosyl-L-homocysteine + Precorrin 2 (R03194, EC 2.1.1.107). Catalysed by uroporphyrin-III C-methyltransferase / precorrin-2 dehydrogenase / sirohydrochlorin ferrochelatase: Bresu_1495.
Step 7: Precorrin 2 => Sirohydrochlorin. Precorrin 2 + NAD+ <=> Sirohydrochlorin + NADH + H+ (R03947, EC 1.3.1.76). Catalysed by uroporphyrin-III C-methyltransferase / precorrin-2 dehydrogenase / sirohydrochlorin ferrochelatase: Bresu_1495.
Step 8: Sirohydrochlorin => Siroheme. Siroheme + 2 H+ <=> Fe2+ + Sirohydrochlorin (R02864, EC 4.99.1.4). Catalysed by uroporphyrin-III C-methyltransferase / precorrin-2 dehydrogenase / sirohydrochlorin ferrochelatase: Bresu_1495.

Reaction sequence 18 (genes listed for only part of it)
Step 1: Sulfur-carrier protein => Adenylyl-[sulfur-carrier protein]. Reaction R07459. No gene is listed for this step.
Step 2: Adenylyl-[sulfur-carrier protein] => Thiocarboxy-[sulfur-carrier protein]. Reaction R07461. No gene is listed for this step.
Step 3: New starting compound: Glycine => Iminoglycine. Glycine + Oxygen <=> Iminoglycine + Hydrogen peroxide (R07463, EC 1.4.3.19). Catalysed by glycine oxidase: Bresu_1477.
Step 4: 1-Deoxy-D-xylulose 5-phosphate + Iminoglycine + Thiocarboxy-[sulfur-carrier protein] => 2-[(2R,5Z)-2-Carboxy-4-methylthiazol-5(2H)-ylidene]ethyl phosphate. 1-Deoxy-D-xylulose 5-phosphate + Iminoglycine + Thiocarboxy-[sulfur-carrier protein] <=> 2-[(2R,5Z)-2-Carboxy-4-methylthiazol-5(2H)-ylidene]ethyl phosphate + Sulfur-carrier protein + 2 H2O (R10247, EC 2.8.1.10). Catalysed by thiazole synthase: Bresu_2199.
Step 5: 2-[(2R,5Z)-2-Carboxy-4-methylthiazol-5(2H)-ylidene]ethyl phosphate => 2-(2-Carboxy-4-methylthiazol-5-yl)ethyl phosphate. Reaction R09977. No gene is listed for this step.
Step 6: New starting compound: Aminoimidazole ribotide => 4-Amino-2-methyl-5-(phosphooxymethyl)pyrimidine. Aminoimidazole ribotide + S-Adenosyl-L-methionine <=> 4-Amino-2-methyl-5-(phosphooxymethyl)pyrimidine + 5'-Deoxyadenosine + L-Methionine + Formate + CO (R03472, EC 4.1.99.17). Catalysed by phosphomethylpyrimidine synthase: Bresu_3209.
Step 7: 4-Amino-2-methyl-5-(phosphooxymethyl)pyrimidine => 4-Amino-5-hydroxymethyl-2-methylpyrimidine diphosphate. ATP + 4-Amino-2-methyl-5-(phosphooxymethyl)pyrimidine <=> ADP + 4-Amino-5-hydroxymethyl-2-methylpyrimidine diphosphate (R04509, EC 2.7.4.7). Catalysed by hydroxymethylpyrimidine/phosphomethylpyrimidine kinase: Bresu_0871.
Step 8: 4-Amino-5-hydroxymethyl-2-methylpyrimidine diphosphate + 2-(2-Carboxy-4-methylthiazol-5-yl)ethyl phosphate => Thiamin monophosphate. 4-Amino-5-hydroxymethyl-2-methylpyrimidine diphosphate + 2-(2-Carboxy-4-methylthiazol-5-yl)ethyl phosphate <=> Thiamin monophosphate + Diphosphate + CO2 (R10712, EC 2.5.1.3). Catalysed by thiamine-phosphate pyrophosphorylase: Bresu_0379, Bresu_1430.
Step 9: Thiamin monophosphate => Thiamin diphosphate. ATP + Thiamin monophosphate <=> ADP + Thiamin diphosphate (R00617, EC 2.7.4.16). Catalysed by thiamine-monophosphate kinase: Bresu_1890.

Reaction sequence 19 (genes listed for only part of it)
Step 1: D-Erythrose 4-phosphate <=> 4-Phospho-D-erythronate. Reaction R01825. No gene is listed for this step.
Step 2: 4-Phospho-D-erythronate <=> 2-Oxo-3-hydroxy-4-phosphobutanoate. Reaction R04210. No gene is listed for this step.
Step 3: 2-Oxo-3-hydroxy-4-phosphobutanoate <=> O-Phospho-4-hydroxy-L-threonine. O-Phospho-4-hydroxy-L-threonine + 2-Oxoglutarate <=> 2-Oxo-3-hydroxy-4-phosphobutanoate + L-Glutamate (R05085, EC 2.6.1.52). Catalysed by phosphoserine aminotransferase: Bresu_1274.
Step 4: O-Phospho-4-hydroxy-L-threonine => 2-Amino-3-oxo-4-phosphonooxybutyrate. O-Phospho-4-hydroxy-L-threonine + NAD+ <=> 2-Amino-3-oxo-4-phosphonooxybutyrate + NADH + H+ (R05681, EC 1.1.1.262). Catalysed by 4-hydroxythreonine-4-phosphate dehydrogenase: Bresu_2584.
Step 5: 2-Amino-3-oxo-4-phosphonooxybutyrate => 3-Amino-2-oxopropyl phosphate. 2-Amino-3-oxo-4-phosphonooxybutyrate <=> 3-Amino-2-oxopropyl phosphate + CO2 (R07406, EC 1.1.1.262). Catalysed by 4-hydroxythreonine-4-phosphate dehydrogenase: Bresu_2584.
Step 6: 3-Amino-2-oxopropyl phosphate => Pyridoxine phosphate. 3-Amino-2-oxopropyl phosphate + 1-Deoxy-D-xylulose 5-phosphate <=> Pyridoxine phosphate + Orthophosphate + 2 H2O (R05838, EC 2.6.99.2). Catalysed by pyridoxine 5-phosphate synthase: Bresu_1965.
Step 7: Pyridoxine phosphate => Pyridoxal phosphate. Pyridoxine phosphate + Oxygen <=> Hydrogen peroxide + Pyridoxal phosphate (R00278, EC 1.4.3.5). Catalysed by pyridoxamine 5'-phosphate oxidase: Bresu_2334.

Reaction sequence 20 (genes listed for only part of it)
Step 1: L-Tryptophan => L-Formylkynurenine. L-Tryptophan + Oxygen <=> L-Formylkynurenine (R00678, EC 1.13.11.11). Catalysed by tryptophan 2,3-dioxygenase: Bresu_0748.
Step 2: L-Formylkynurenine => L-Kynurenine. L-Formylkynurenine + H2O <=> Formate + L-Kynurenine (R01959, EC 3.5.1.9). Catalysed by arylformamidase: Bresu_0923, Bresu_1091.
Step 3: L-Kynurenine => 3-Hydroxy-L-kynurenine. Reaction R01960. No gene is listed for this step.
Step 4: 3-Hydroxy-L-kynurenine => 3-Hydroxyanthranilate. Reaction R02668. No gene is listed for this step.
Step 5: 3-Hydroxyanthranilate => 2-Amino-3-carboxymuconate semialdehyde. Reaction R02665. No gene is listed for this step.
Step 6: 2-Amino-3-carboxymuconate semialdehyde => Quinolinate. Quinolinate + H2O <=> 2-Amino-3-carboxymuconate semialdehyde (R04293). Non-enzymatic.
Step 7: Quinolinate => Nicotinate D-ribonucleotide. Reaction R03348 (Bresu_0967), as in step 3 of reaction sequence 3.
Step 8: Nicotinate D-ribonucleotide => Deamino-NAD+. Reaction R03005 (Bresu_0143), as in step 4 of reaction sequence 3.
Step 9: Deamino-NAD+ => NAD+. Reaction R00257 (Bresu_0326), as in step 5 of reaction sequence 3.

Further reactions
Hydrogenobyrinate a,c diamide => Cob(II)yrinate a,c diamide. Hydrogenobyrinate a,c diamide + Cobalt ion + ATP + H2O <=> Cob(II)yrinate a,c diamide + Orthophosphate + ADP + H+ (R05227, EC 6.6.1.2). Catalysed by cobaltochelatase CobS: Bresu_2263; cobaltochelatase CobT: Bresu_0711.
Demethylmenaquinol => Menaquinol. Demethylmenaquinol + S-Adenosyl-L-methionine <=> Menaquinol + S-Adenosyl-L-homocysteine (R09736, EC 2.1.1.163). Catalysed by demethylmenaquinone methyltransferase / 2-methoxy-6-polyprenyl-1,4-benzoquinol methylase: Bresu_0045.
Cob(II)yrinate a,c diamide => Adenosyl cobyrinate a,c diamide. 2 ATP + 2 Cob(II)yrinate a,c diamide + [Reduced NADPH---hemoprotein reductase] <=> 2 Triphosphate + 2 Adenosyl cobyrinate a,c diamide + [Oxidized NADPH---hemoprotein reductase] (R12184, EC 2.5.1.17). Catalysed by cob(I)alamin adenosyltransferase: Bresu_0031.
Coproporphyrin III => Fe-coproporphyrin III. Fe-coproporphyrin III + 2 H+ <=> Coproporphyrin III + Fe2+ (R11329, EC 4.99.1.9). Catalysed by protoporphyrin/coproporphyrin ferrochelatase: Bresu_0363.
3-Methoxy-4-hydroxy-5-polyprenylbenzoate => 2-Polyprenyl-6-methoxyphenol. 3-Methoxy-4-hydroxy-5-polyprenylbenzoate <=> 2-Polyprenyl-6-methoxyphenol + CO2 (R08772, EC 4.1.1.130). Catalysed by 4-hydroxy-3-methoxy-5-polyprenylbenzoate decarboxylase: Bresu_2159.
Glycine => 5-Aminolevulinate. Succinyl-CoA + Glycine <=> 5-Aminolevulinate + CoA + CO2 (R00830, EC 2.3.1.37). Catalysed by 5-aminolevulinate synthase: Bresu_1881, Bresu_2093, Bresu_3076.
D-Glucose 1-phosphate => UDP-glucose. UTP + D-Glucose 1-phosphate <=> Diphosphate + UDP-glucose (R00289, EC 2.7.7.9). Catalysed by UTP--glucose-1-phosphate uridylyltransferase: Bresu_0486.
UDP-glucose => UDP-glucuronate. UDP-glucose + H2O + 2 NAD+ <=> UDP-glucuronate + 2 NADH + 2 H+ (R00286, EC 1.1.1.22). Catalysed by UDPglucose 6-dehydrogenase: Bresu_2964.
8-Amino-7-(carboxyamino)nonanoate => Dethiobiotin. 8-Amino-7-(carboxyamino)nonanoate + ATP <=> Dethiobiotin + ADP + Orthophosphate (R12934, EC 6.3.3.3). Catalysed by dethiobiotin synthetase: Bresu_2821.
Chorismate => 4-Amino-4-deoxychorismate. Chorismate + L-Glutamine <=> 4-Amino-4-deoxychorismate + L-Glutamate (R01716, EC 2.6.1.85). Catalysed by para-aminobenzoate synthetase component I: Bresu_0649.
Phylloquinone => Phylloquinol. Phylloquinone + NADH + H+ <=> Phylloquinol + NAD+ (R03816, EC 1.6.5.2). Catalysed by NAD(P)H dehydrogenase (quinone): Bresu_2366.
Heme => Heme O. Heme + H2O + trans,trans-Farnesyl diphosphate <=> Heme O + Diphosphate (R07411, EC 2.5.1.141). Catalysed by heme o synthase: Bresu_0803.
Heme O => Heme A. Heme O + H2O + 2 Acceptor <=> Heme A + 2 Reduced acceptor (R07412, EC 1.17.99.9). Catalysed by heme a synthase: Bresu_1903.
GTP => 7,8-Dihydroneopterin 3'-triphosphate. GTP + H2O <=> 7,8-Dihydroneopterin 3'-triphosphate + Formate (R00424, EC 3.5.4.16). Catalysed by GTP cyclohydrolase IA: Bresu_1686.
7,8-Dihydroneopterin 3'-triphosphate => 6-Pyruvoyltetrahydropterin. 7,8-Dihydroneopterin 3'-triphosphate <=> 6-Pyruvoyltetrahydropterin + Triphosphate (R04286, EC 4.2.3.12). Catalysed by 6-pyruvoyltetrahydropterin/6-carboxytetrahydropterin synthase: Bresu_0932.
4-Methyl-5-(2-phosphooxyethyl)thiazole + 4-Amino-5-hydroxymethyl-2-methylpyrimidine diphosphate => Thiamin monophosphate. 4-Amino-5-hydroxymethyl-2-methylpyrimidine diphosphate + 4-Methyl-5-(2-phosphooxyethyl)thiazole <=> Diphosphate + Thiamin monophosphate (R03223, EC 2.5.1.3). Catalysed by thiamine-phosphate pyrophosphorylase: Bresu_0379, Bresu_1430.
Menaquinone => Menaquinol. Menaquinone + H+ + NADH <=> Menaquinol + NAD+ (R02964, EC 1.6.5.2). Catalysed by NAD(P)H dehydrogenase (quinone): Bresu_2366.
NAD+ => NADP+. ATP + NAD+ <=> ADP + NADP+ (R00104, EC 2.7.1.23). Catalysed by NAD+ kinase: Bresu_1482.
Dihydrofolate <=> Folate. Dihydrofolate + NAD+ <=> Folate + NADH + H+ (R02235, EC 1.5.1.3). Catalysed by dihydrofolate reductase: Bresu_2478.
Folate => Tetrahydrofolate. Tetrahydrofolate + 2 NAD+ <=> Folate + 2 NADH + 2 H+ (R00937, EC 1.5.1.3). Catalysed by dihydrofolate reductase: Bresu_2478.
Tetrahydrofolate <=> THF-L-glutamate. ATP + Tetrahydrofolate + L-Glutamate <=> ADP + Orthophosphate + THF-L-glutamate (R00942, EC 6.3.2.17). Catalysed by dihydrofolate synthase / folylpolyglutamate synthase: Bresu_3218.
Folate => Tetrahydrofolate. Tetrahydrofolate + 2 NADP+ <=> Folate + 2 NADPH + 2 H+ (R00940, EC 1.5.1.3). Catalysed by dihydrofolate reductase: Bresu_2478.
Dihydrofolate <=> Folate. Dihydrofolate + NADP+ <=> Folate + NADPH + H+ (R02236, EC 1.5.1.3). Catalysed by dihydrofolate reductase: Bresu_2478.
UDP-glucuronate <=> UDP-D-galacturonate (R01385, EC 5.1.3.6). Catalysed by UDP-glucuronate 4-epimerase: Bresu_1138.
4-Amino-5-hydroxymethyl-2-methylpyrimidine => 4-Amino-2-methyl-5-(phosphooxymethyl)pyrimidine. ATP + 4-Amino-5-hydroxymethyl-2-methylpyrimidine <=> ADP + 4-Amino-2-methyl-5-(phosphooxymethyl)pyrimidine (R03471, EC 2.7.1.49). Catalysed by hydroxymethylpyrimidine/phosphomethylpyrimidine kinase: Bresu_0871.
Enzyme N6-(dihydrolipoyl)lysine <=> Enzyme N6-(lipoyl)lysine. Enzyme N6-(dihydrolipoyl)lysine + NAD+ <=> Enzyme N6-(lipoyl)lysine + NADH + H+ (R07618, EC 1.8.1.4). Catalysed by dihydrolipoyl dehydrogenase: Bresu_0552, Bresu_1988, Bresu_3327.
L-Methionine => S-Adenosyl-L-methionine. Orthophosphate + Diphosphate + S-Adenosyl-L-methionine <=> ATP + L-Methionine + H2O (R00177, EC 2.5.1.6). Catalysed by S-adenosylmethionine synthetase: Bresu_0389.
Cob(I)alamin => Cobamide coenzyme. ATP + Cob(I)alamin <=> Triphosphate + Cobamide coenzyme (R01492, EC 2.5.1.17). Catalysed by cob(I)alamin adenosyltransferase: Bresu_0031.
3-(4-Hydroxyphenyl)pyruvate => Homogentisate. 3-(4-Hydroxyphenyl)pyruvate + Oxygen <=> Homogentisate + CO2 (R02521, EC 1.13.11.27). Catalysed by 4-hydroxyphenylpyruvate dioxygenase: Bresu_0704.
L-Cysteine => [Enzyme]-S-sulfanylcysteine. [Enzyme]-cysteine + L-Cysteine <=> [Enzyme]-S-sulfanylcysteine + L-Alanine (R07460, EC 2.8.1.7). Catalysed by cysteine desulfurase: Bresu_2181.
7,8-Dihydrobiopterin => Tetrahydrobiopterin. Tetrahydrobiopterin + NADP+ <=> 7,8-Dihydrobiopterin + NADPH + H+ (R11765, EC 1.5.1.3). Catalysed by dihydrofolate reductase: Bresu_2478.
THF-polyglutamate <=> THF-polyglutamate. ATP + THF-polyglutamate(n) + L-Glutamate <=> ADP + Orthophosphate + THF-polyglutamate(n+1) (R04241, EC 6.3.2.17). Catalysed by dihydrofolate synthase / folylpolyglutamate synthase: Bresu_3218.

Name of this pathway: Biosynthesis of cofactors - Brevundimonas subvibrioides
KEGG pathway bsb01240

Modules complete in this genome
Tetrahydrofolate biosynthesis, GTP => THF (M00126)
Adenine ribonucleotide biosynthesis, IMP => ADP,ATP (M00049)
Pyrimidine ribonucleotide biosynthesis, UMP => UDP/UTP,CDP/CTP (M00052)
C1-unit interconversion, prokaryotes (M00140)
NAD biosynthesis, aspartate => quinolinate => NAD (M00115)
Glutathione biosynthesis, glutamate => glutathione (M00118)
Pantothenate biosynthesis, valine/L-aspartate => pantothenate (M00119)
Coenzyme A biosynthesis, pantothenate => CoA (M00120)
Biotin biosynthesis, pimeloyl-ACP/CoA => biotin (M00123)
Lipoic acid biosynthesis, plants and bacteria, octanoyl-ACP => dihydrolipoyl-E2/H (M00881)
Molybdenum cofactor biosynthesis, GTP => molybdenum cofactor (M00880)
